One subsystem of reduced_model_S8 (LewisLabUCSD/iCHO3K), a genome-scale metabolic model of an organism or community that the file does not name: 42 reactions and 88 genes.

- NAD+ + ethanol -> H+ + NADH + acetaldehyde in the cytosol. alcohol dehydrogenase, reversible rxn (ethanol -> acetaldehyde), encoded by LOC100756617 or Adh7 or LOC100760081 or LOC100767061 or LOC100767633 or Adh5 or LOC100773005 or LOC100766767.
- h2o + NAD+ + acetaldehyde -> 2 H+ + NADH + acetate in the cytosol. aldehyde dehydrogenase (acetaldehyde, NAD) (EC 1.2.1.3, 1.2.1.5), encoded by LOC100755596 or LOC100757371 or Aldh3b2 or Aldh7a1 or LOC100757658 or Aldh9a1 or LOC100756470 or LOC100761706 or Aldh1a2 or Aldh1a3 or LOC100768367 or LOC100768654 or Aldh16a1.
- atp c10h12n5o13p3 + acetate + CoA -> amp c10h12n5o7p + diphosphate + acetyl-coa in the cytosol. acetyl-CoA synthetase (EC 6.2.1.1), encoded by Acss2.
- h2o + NADP+ + acetaldehyde -> 2 H+ + acetate + NADPH in the cytosol. aldehyde dehydrogenase (acetaldehyde, NADP) (EC 1.2.1.-, 1.2.1.4, 1.2.1.5), encoded by Aldh1a2 or LOC100757371 or Aldh3b2 or LOC100756470 or Aldh16a1.
- NADP+ + ethanol -> H+ + NADPH + acetaldehyde in the cytosol. alcohol dehydrogenase (ethanol, NADP), reversible reaction, encoded by Akr1a1.
- h2o + NAD+ + acetaldehyde -> 2 H+ + NADH + acetate in the mitochondrion. aldehyde dehydrogenase (acetylaldehyde, NAD), mitochondrial (EC 1.2.1.3, 1.2.1.5), encoded by Aldh1b1 or Aldh2.
- hydrogen peroxide + ethanol -> 2 h2o + acetaldehyde in the peroxisome. catalase A, peroxisomal (ethanol) (EC 1.11.1.6), encoded by Cat.
- atp c10h12n5o13p3 + d-glucose -> H+ + adp c10h12n5o10p2 + d-glucose 6-phosphate in the cytosol. hexokinase (D-glucose:ATP) (EC 2.7.1.1, 2.7.1.2), encoded by Gck or Hk1 or Hk2 or Hk3 or Hkdc1.
- beta-d-glucose-6-phosphate <-> d-glucose 6-phosphate in the cytosol. Alpha-D-Glucose 6-Phosphate Ketol-Isomerase, encoded by Gpi.
- d-glucose 6-phosphate <-> d-fructose 6-phosphate in the cytosol. glucose-6-phosphate isomerase (EC 5.3.1.9), encoded by Gpi.
- beta-d-glucose-6-phosphate <-> d-fructose 6-phosphate in the cytosol. Beta-D-Glucose 6-Phosphate Ketol-Isomerase, encoded by Gpi.
- atp c10h12n5o13p3 + d-fructose 6-phosphate -> H+ + adp c10h12n5o10p2 + d-fructose 1,6-bisphosphate in the cytosol. phosphofructokinase (EC 2.7.1.11), encoded by Pfkp or Pfkl or Pfkm or (Pfkp and Pfkl) or (Pfkp and Pfkm) or (Pfkm and Pfkl).
- d-fructose 1,6-bisphosphate <-> dihydroxyacetone phosphate + glyceraldehyde 3-phosphate in the cytosol. fructose-bisphosphate aldolase (EC 4.1.2.13), encoded by Aldoa or Aldoc or Aldob or LOC100753853.
- dihydroxyacetone phosphate <-> glyceraldehyde 3-phosphate in the cytosol. triose-phosphate isomerase (EC 5.3.1.1), encoded by Tpi1.
- NAD+ + phosphate + glyceraldehyde 3-phosphate <-> H+ + NADH + 3-phospho-d-glyceroyl phosphate in the cytosol. glyceraldehyde-3-phosphate dehydrogenase (EC 1.2.1.12, 1.2.1.59), encoded by Gapdh or Gapdhs or LOC100759100.
- h2o + 3-phospho-d-glyceroyl phosphate -> H+ + phosphate + 3-phospho-d-glycerate in the cytosol. acylphosphatase (EC 3.6.1.7), encoded by Acyp2 or Acyp1.
- atp c10h12n5o13p3 + 3-phospho-d-glycerate <-> adp c10h12n5o10p2 + 3-phospho-d-glyceroyl phosphate in the cytosol. phosphoglycerate kinase (EC 2.7.2.3), encoded by Pgk1 or Pgk2 or LOC113836728.
- 3-phospho-d-glyceroyl phosphate <-> H+ + 2 3 disphospho d glycerate c3h3o10p2 in the cytosol. Diphosphoglyceromutase (EC 5.4.2.4), encoded by Pgam1 or LOC100770062 or Pgam2 or Bpgm.
- h2o + 2 3 disphospho d glycerate c3h3o10p2 -> phosphate + d-glycerate 2-phosphate in the cytosol. 2,3-bisphosphoglycerate 3-phosphatase, encoded by Minpp1.
- d-glycerate 2-phosphate <-> h2o + phosphoenolpyruvate in the cytosol. enolase (EC 4.2.1.11), encoded by LOC100750346 or Eno3 or LOC100752856 or Eno2 or LOC100766078 or Eno4 or LOC113830659.
- H+ + adp c10h12n5o10p2 + phosphoenolpyruvate -> atp c10h12n5o13p3 + pyruvate in the cytosol. pyruvate kinase (EC 2.7.1.40), encoded by Pklr or Pkm or LOC100774420.
- NAD+ + (s)-lactate <-> H+ + NADH + pyruvate in the cytosol. L-lactate dehydrogenase (EC 1.1.1.27), encoded by Ldha or LOC100751672 or Ldhb or LOC100770821 or LOC100764142.
- H+ + gdp c10h12n5o11p2 + phosphoenolpyruvate -> pyruvate + gtp c10h12n5o14p3 in the cytosol. GTP:pyruvate O2-phosphotransferase Purine metabolism EC:2.7.1.40, encoded by Pklr or Pkm or LOC100774420.
- H+ + phosphoenolpyruvate + cdp c9h12n3o11p2 -> pyruvate + ctp c9h12n3o14p3 in the cytosol. CTP:pyruvate O2-phosphotransferase EC:2.7.1.40, encoded by Pklr or Pkm or LOC100774420.
- H+ + udp c9h11n2o12p2 + phosphoenolpyruvate -> pyruvate + Uridine 5'-triphosphate in the cytosol. Pyruvate kinase(2), encoded by Pklr or Pkm or LOC100774420.
- H+ + phosphoenolpyruvate + dadp c10h12n5o9p2 -> pyruvate + datp c10h12n5o12p3 in the cytosol. Pyruvate kinase (dATP) (EC 2.7.1.40), encoded by Pklr or Pkm or LOC100774420.
- d-glucose + datp c10h12n5o12p3 -> H+ + d-glucose 6-phosphate + dadp c10h12n5o9p2 in the cytosol. Glycolysis / Glyconeogenesis EC:2.7.1.1 (EC 2.7.1.2), encoded by Gck or Hk1 or Hk2 or Hk3 or Hkdc1.
- d-glucose 1-phosphate <-> d-glucose 6-phosphate in the cytosol. phosphoglucomutase (EC 5.4.2.2, 5.4.2.5, 5.4.2.8), encoded by Pgm1 or Pgm2 or Pgm5.
- H+ + phosphoenolpyruvate + dgdp c10h12n5o10p2 -> pyruvate + dgtp c10h12n5o13p3 in the cytosol. Pyruvate kinase (dGTP), encoded by Pklr or Pkm or LOC100774420.
- d-glycerate 2-phosphate <-> 3-phospho-d-glycerate in the cytosol. phosphoglycerate mutase (EC 5.4.2.1, 5.4.2.11, 5.4.2.12), encoded by Pgam1 or LOC100770062 or Pgam2 or Bpgm.
- h2o + 2 3 disphospho d glycerate c3h3o10p2 -> phosphate + 3-phospho-d-glycerate in the cytosol. Diphosphoglycerate phosphatase, encoded by Pgam1 or LOC100770062 or Pgam2 or Bpgm.
- pyruvate + CoA + NAD+ -> acetyl-coa + NADH + co2 in the mitochondrion. Pyruvate dehydrogenase (EC 1.2.1, 1.2.1.51, 1.2.4.1), encoded by Dlat and (Dld or LOC113833384) and Pdhx and (Pdha1 or LOC100772790) and Pdhb.
- oxaloacetate + gtp c10h12n5o14p3 -> co2 + gdp c10h12n5o11p2 + phosphoenolpyruvate in the mitochondrion. Phosphoenolpyruvate carboxykinase (GTP) (EC 4.1.1.32), encoded by Pck2 or Pck1.
- NAD+ + (s)-lactate <-> pyruvate + H+ + NADH in the peroxisome. (S)-Lactate:NAD+ oxidoreductase Glycolysis / Gluconeogenesis / Pyruvate metabolism EC:1.1.1.27, encoded by Ldha or Ldhb or LOC100770821 or LOC100764142.
- NAD+ + glycerol 3-phosphate <-> H+ + NADH + dihydroxyacetone phosphate in the peroxisome. glycerol-3-phosphate dehydrogenase (NAD), peroxisome (EC 1.1.1.8, 1.1.1.94), encoded by Gpd1 or LOC100768514 or Gpd1l.
- d-glucose + itp c10h11n4o14p3 -> H+ + d-glucose 6-phosphate + idp c10h11n4o11p2 in the cytosol. Glycolysis / Glyconeogenesis EC:2.7.1.1, encoded by Gck or Hk1 or Hk2 or Hk3 or Hkdc1.
- d-glucose <-> beta-d-glucose in the cytosol. D-Glucose 1-Epimerase, encoded by Galm.
- atp c10h12n5o13p3 + beta-d-glucose -> H+ + adp c10h12n5o10p2 + beta-d-glucose-6-phosphate in the cytosol. Hexokinase (Beta D-glucose:ATP), encoded by Gck or Hk1 or Hk2 or Hk3 or Hkdc1.
- adp c10h12n5o10p2 + beta-d-glucose -> amp c10h12n5o7p + H+ + beta-d-glucose-6-phosphate in the cytosol. ADP:D-Glucose 6-Phosphotransferase, encoded by Adpgk.
- adp c10h12n5o10p2 + d-glucose -> H+ + amp c10h12n5o7p + d-glucose 6-phosphate in the endoplasmic reticulum. ADP-dependent glucokinase, encoded by Adpgk.
- h2o + d-glucose 6-phosphate -> d-glucose + phosphate in the endoplasmic reticulum. glucose-6-phosphate phosphatase, edoplasmic reticular (EC 3.1.3.58, 3.1.3.9), encoded by G6pc2 or G6pc1 or G6pc3.
- H+ + d-glucose + carbamoyl phosphate -> co2 + d-glucose 6-phosphate + ammonium in the endoplasmic reticulum. Carbamoyl phosphate phosphotransferase, endoplasmic reticulum, encoded by G6pc1 or G6pc2 or G6pc3.

Subsystem: GLYCOLYSIS/GLUCONEOGENESIS